Histidine metabolism in Escherichia coli C639 08
Subsystem of AGORA2 Escherichia coli C639 08, a genome-scale metabolic model of Escherichia coli C639 08, version 2.01. It holds 16 reactions and 19 genes.

1. ATP phosphoribosyltransferase, EC 2.4.2.17
   ATP + 5-Phospho-alpha-D-ribose 1-diphosphate -> Diphosphate + 1-(5-Phosphoribosyl)-ATP  (cytosol)
   Genes: 1126911.3.4118_1.peg

2. phosphoribosyl-ATP pyrophosphatase, EC 3.6.1.31
   Water + 1-(5-Phosphoribosyl)-ATP -> proton + Diphosphate + 1-(5-Phosphoribosyl)-AMP  (cytosol)
   Genes: 1126911.3.4125_5_4.peg

3. phosphoribosyl-AMP cyclohydrolase, EC 3.5.4.19
   Water + 1-(5-Phosphoribosyl)-AMP -> 1-(5-Phosphoribosyl)-5-[(5-phosphoribosylamino)methylideneamino]imidazole-4-carboxamide  (cytosol)
   Genes: 1126911.3.4125_5_4.peg

4. 1-(5-phosphoribosyl)-5-[(5-phosphoribosylamino)methylideneamino)imidazole-4-carboxamide isomerase, EC 5.3.1.16
   1-(5-Phosphoribosyl)-5-[(5-phosphoribosylamino)methylideneamino]imidazole-4-carboxamide <-> 5-[(5-phospho-1-deoxyribulos-1-ylamino)methylideneamino]-1-(5-phosphoribosyl)imidazole-4-carboxamide  (cytosol)
   Genes: 1126911.3.4123_6.peg

5. Imidazole-glycerol-3-phosphate synthase, EC 2.4.2.-
   L-glutamine + 5-[(5-phospho-1-deoxyribulos-1-ylamino)methylideneamino]-1-(5-phosphoribosyl)imidazole-4-carboxamide -> 5-Amino-1-(5-Phospho-D-ribosyl)imidazole-4-carboxamide + D-erythro-1-(Imidazol-4-yl)glycerol 3-phosphate + L-glutamate + proton  (cytosol)
   Genes: 1126911.3.4122_7.peg

6. imidazoleglycerol-phosphate dehydratase, EC 4.2.1.19
   D-erythro-1-(Imidazol-4-yl)glycerol 3-phosphate -> Water + 3-(Imidazol-4-yl)-2-oxopropyl phosphate  (cytosol)
   Genes: 1126911.3.4121_11_8.peg

7. Histidinol-phosphate aminotransferase (EC 2.6.1.9)
   2-Oxoglutarate + L-Histidinol phosphate <-> L-glutamate + 3-(Imidazol-4-yl)-2-oxopropyl phosphate  (cytosol)
   Genes: 1126911.3.4120_9.peg

8. formimidoylglutamase, EC 3.5.3.8
   N-Formimidoyl-L-glutamate + Water + proton -> Formamide + L-glutamate  (cytosol)
   Genes: ECC63908_RS05925

9. histidinol-phosphatase, EC 3.1.3.15
   Water + L-Histidinol phosphate -> L-Histidinol + hydrogenphosphate  (cytosol)
   Genes: 1126911.3.4121_11_8.peg

10. histidinol dehydrogenase, EC 1.1.1.23
   Water + L-Histidinol + 2 Nicotinamide adenine dinucleotide -> 3 proton + L-histidine + 2 Nicotinamide adenine dinucleotide - reduced  (cytosol)
   Genes: 1126911.3.4119_15.peg

11. Histidine Decarboxylase, EC 4.1.1.22, 4.1.1.28
   proton + L-histidine -> Carbon dioxide + Histamine  (cytosol)
   Genes: WP_001005586.1 or ECC63908_RS14140

12. L-histidinol:NAD+ oxidoreductase
   L-Histidinol + Nicotinamide adenine dinucleotide <-> proton + L-Histidinal + Nicotinamide adenine dinucleotide - reduced  (cytosol)
   Genes: (WP_001346884.1 or ECC63908_RS21050) or (ECC63908_RS21050 or WP_001346884.1)

13. L-histidinal:NAD+ oxidoreductase
   Water + L-Histidinal + Nicotinamide adenine dinucleotide -> 2 proton + L-histidine + Nicotinamide adenine dinucleotide - reduced  (cytosol)
   Genes: (WP_001346884.1 or ECC63908_RS21050) or (WP_001346884.1 or ECC63908_RS21050)

14. Imidazole Acetaldeyde Dehydrogenase, EC 1.2.1.3
   Water + imidazole-4-acetaldehyde + Nicotinamide adenine dinucleotide -> 2 proton + imidazol-4-ylacetate + Nicotinamide adenine dinucleotide - reduced  (cytosol)
   Genes: WP_001065565.1 or WP_001075684.1 or WP_000153502.1 or WP_000115968.1 or WP_000183978.1

15. iad[c] amidohydrolase, EC 3.5.1.4
   Water + Indole-3-acetamide -> indole-3-acetate + Ammonium  (cytosol)
   Genes: ECC63908_RS18695

16. N-Formyl-L-aspartate amidohydrolase
   Water + N-Formyl-L-aspartate <-> L-aspartate + Formate  (cytosol)
   Genes: ECC63908_RS24685

Genes: 1126911.3.4118_1.peg, ECC63908_RS05925, WP_001005586.1, ECC63908_RS14140, 1126911.3.4119_15.peg, WP_001346884.1, ECC63908_RS21050, 1126911.3.4121_11_8.peg, 1126911.3.4120_9.peg, 1126911.3.4122_7.peg, WP_001065565.1, WP_001075684.1, WP_000153502.1, WP_000115968.1, WP_000183978.1, ECC63908_RS18695, ECC63908_RS24685, 1126911.3.4125_5_4.peg, 1126911.3.4123_6.peg